One subsystem of 1316408.3 (emmamglass/PATHGENN), a genome-scale metabolic model of Streptococcus sp. HSISM1: 11 reactions and 5 genes.
The model file names no subsystems; reactions are grouped by the subsystem or pathway that their identifiers have in BiGG, VMH, KEGG or MetaCyc, so a group may be only a fragment of its pathway.
Gene identifiers with a prefix, such as atm:ANT_02700, appear to be sequence matches in KEGG and can belong to other species.

1. Methylmalonyl-Coa Epimerase, EC 5.1.99.1
   L-methylmalonyl-CoA ⇌ D-methylmalonyl-CoA  (cytosol)
   Genes: atm:ANT_02700

2. (S)-3-Hydroxyisobutyryl-CoA hydro-lyase, EC 4.2.1.17
   Methacrylyl-CoA + H2O ⇌ (S)-3-Hydroxyisobutyryl-CoA  (cytosol)
   Genes: dex:HWD60_13890

3. Enoyl-Coa Hydratase, 3-Hydroxyisovaleryl-Coa Forming, EC 4.2.1.17
   Dimethylacryloyl-CoA + H2O ⇌ 3-Hydroxyisovaleryl-CoA  (cytosol)
   Genes: dex:HWD60_13890

4. Unsaturated Acyl-Coa Hydratase, EC 4.2.1.17
   2-methyl-3-hydroxy-butyryl-CoA ⇌ Tiglyl-CoA + H2O  (cytosol)
   Genes: dex:HWD60_13890

5. Valine Transaminase, EC 2.6.1.42, 2.6.1.6
   L-Valine + 2-Oxoglutarate ⇌ L-Glutamate + 3-Methyl-2-oxobutanoate  (cytosol)
   Genes: scp:HMPREF0833_10437

6. Isoleucine Transaminase, EC 2.6.1.42
   L-Isoleucine + 2-Oxoglutarate ⇌ L-Glutamate + 3MOP  (cytosol)
   Genes: scp:HMPREF0833_10437

7. BRANCHED-CHAINAMINOTRANSFERLEU-RXN, EC 2.6.1.42, 2.6.1.6, 2.6.1.67
   L-Leucine + 2-Oxoglutarate ⇌ L-Glutamate + 4MOP  (cytosol)
   Genes: scp:HMPREF0833_10437

8. 3-methyl-2-oxobutanoate dehydrogenase, 4-Methyl-2-oxopentanoate transforming, EC 1.2.4.4
   4MOP + TPP + H+ ⇌ 3-Methyl-1-hydroxybutyl-TPP + CO2  (cytosol)
   Genes: sfc:Spiaf_2502 or sta:STHERM_c19760

9. 3-methyl-2-oxobutanoate dehydrogenase, 3-Methyl-2-oxopentanoate transforming, EC 1.2.4.4
   3MOP + TPP + H+ ⇌ 2-Methyl-1-hydroxybutyl-TPP + CO2  (cytosol)
   Genes: sfc:Spiaf_2502 or sta:STHERM_c19760

10. 3-methyl-2-oxobutanoate dehydrogenase, EC 1.2.4.4
   TPP + H+ + 3-Methyl-2-oxobutanoate ⇌ CO2 + 2-Methyl-1-hydroxypropyl-TPP  (cytosol)
   Genes: sfc:Spiaf_2502 or sta:STHERM_c19760

11. 3-methyl-2-oxobutanoate dehydrogenase, 2-Methyl-1-hydroxypropyl-ThPP transforming, EC 1.2.4.4
   2-Methyl-1-hydroxypropyl-TPP + Lipoamide ⇌ TPP + S-(2-Methylpropionyl)-dihydrolipoamide  (cytosol)
   Genes: sfc:Spiaf_2502 or sta:STHERM_c19760

Genes: atm:ANT_02700, sfc:Spiaf_2502, sta:STHERM_c19760, dex:HWD60_13890, scp:HMPREF0833_10437

Subsystem: Valine, leucine and isoleucine degradation